One subsystem of B_producta (DriesClose/Validation-PaRMMoSaHN), a genome-scale metabolic model of an organism or community that the file does not name: 4 reactions and 8 genes.

reaction | equation | compartment | EC | gene rule | PMID
N-Acetyl-D-glucosamine-6-phosphate amidohydrolase | H2O + N-Acetyl-D-glucosamine 6-phosphate -> Acetate + D-Glucosamine phosphate | cytosol | 3.5.1.25, 3.5.1.80 | OCPOBL_19795 | -
N-Acetyl-D-galactosamine 6-phosphate amidohydrolase | H2O + N-Acetyl-D-galactosamine 6-phosphate <-> Acetate + D-Galactosamine 6-phosphate | cytosol | 3.5.1.25, 3.5.1.80 | OCPOBL_19795 | -
ATP:D-tagatose-6-phosphate 1-phosphotransferase | ATP + D-Tagatose 6-phosphate -> H+ + ADP + D-Tagatose 1,6-biphosphate | cytosol | 2.7.1.11 | OCPOBL_17685 or OCPOBL_20370 or OCPOBL_22900 | -
D-tagatose 1,6-bisphosphate D-glyceraldehyde-3-phosphate-lyase (glycerone-phosphate-forming) | D-Tagatose 1,6-biphosphate <-> Glycerone-phosphate + Glyceraldehyde3-phosphate | cytosol | 4.1.2.40 | OCPOBL_11125 or OCPOBL_14685 or OCPOBL_21585 or OCPOBL_25845 | -

Subsystem: D-galactosamine and N-acetyl-D-galactosamine degradation